Cell Envelope Biosynthesis in an organism or community that the file does not name
Subsystem of NL_bin_36_pep (JianfengLiu1/Biohydrogen_GEMs_iMeta), a genome-scale metabolic model of an organism or community that the file does not name. It holds 25 reactions and 16 genes.
The model file names no subsystems; reactions are grouped by the subsystem or pathway that their identifiers have in BiGG, VMH, KEGG or MetaCyc, so a group may be only a fragment of its pathway.

1. D-alanine-D-alanine ligase (reversible), EC 6.3.2.4
   2 D-Alanine + ATP <=> ADP + D-Alanyl-D-alanine + H+ + Phosphate  (cytosol)
   Genes: NL_bin_36_GM000048

2. UDP-N-acetylmuramoyl-L-alanyl-D-glutamyl-meso-2,6-diaminopimeloyl-D-alanyl-D-alanine synthetase, EC 6.3.2.10
   D-Alanyl-D-alanine + ATP + UDP-N-acetylmuramoyl-L-alanyl-D-gamma-glutamyl-meso-2,6-diaminopimelate => ADP + H+ + Phosphate + UDP-N-acetylmuramoyl-L-alanyl-D-glutamyl-meso-2,6-diaminopimeloyl-D-alanyl-D-alanine  (cytosol)
   Genes: NL_bin_36_GM000873

3. Phospho-N-acetylmuramoyl-pentapeptide-transferase (meso-2,6-diaminopimelate), EC 2.7.8.13
   Undecaprenyl phosphate + UDP-N-acetylmuramoyl-L-alanyl-D-glutamyl-meso-2,6-diaminopimeloyl-D-alanyl-D-alanine => Undecaprenyl-diphospho-N-acetylmuramoyl-L-alanyl-D-glutamyl-meso-2,6-diaminopimeloyl-D-alanyl-D-alanine + UMP  (cytosol)
   Genes: NL_bin_36_GM000874

4. UDP-N-acetylglucosamine-N-acetylmuramyl-(pentapeptide)pyrophosphoryl-undecaprenol N-acetylglucosamine transferase, EC 2.4.1.227
   UDP-N-acetyl-D-glucosamine + Undecaprenyl-diphospho-N-acetylmuramoyl-L-alanyl-D-glutamyl-meso-2,6-diaminopimeloyl-D-alanyl-D-alanine => H+ + Undecaprenyl-diphospho-N-acetylmuramoyl-(N-acetylglucosamine)-L-ala-D-glu-meso-2,6-diaminopimeloyl-D-ala-D-ala + UDP  (cytosol)
   Genes: NL_bin_36_GM000877

5. Fatty-acid-CoA ligase (tetradecanoate transport via vectoral Co-A coupling)
   ATP [cytosol] + CoA [cytosol] + H+ [periplasm] + Tetradecanoate (n-C14:0) [periplasm] => AMP [cytosol] + H+ [cytosol] + Diphosphate [cytosol] + Tetradecanoyl-CoA (n-C14:0CoA) [cytosol]
   Genes: NL_bin_36_GM000085 or NL_bin_36_GM000355

6. Fatty-acid-CoA ligase (tetradecenoate transport via vectoral Co-A coupling)
   ATP [cytosol] + CoA [cytosol] + H+ [periplasm] + Tetradecenoate (n-C14:1) [periplasm] => AMP [cytosol] + H+ [cytosol] + Diphosphate [cytosol] + Tetradecenoyl-CoA (n-C14:1CoA) [cytosol]
   Genes: NL_bin_36_GM000085 or NL_bin_36_GM000355

7. Fatty-acid-CoA ligase (hexadecanoate transport via vectoral Co-A coupling)
   ATP [cytosol] + CoA [cytosol] + H+ [periplasm] + Hexadecanoate (n-C16:0) [periplasm] => AMP [cytosol] + H+ [cytosol] + Palmitoyl-CoA (n-C16:0CoA) [cytosol] + Diphosphate [cytosol]
   Genes: NL_bin_36_GM000085 or NL_bin_36_GM000355

8. Fatty-acid-CoA ligase (hexadecenoate transport via vectoral Co-A coupling)
   ATP [cytosol] + CoA [cytosol] + H+ [periplasm] + Hexadecenoate (n-C16:1) [periplasm] => AMP [cytosol] + H+ [cytosol] + Hexadecenoyl-CoA (n-C16:1CoA) [cytosol] + Diphosphate [cytosol]
   Genes: NL_bin_36_GM000085 or NL_bin_36_GM000355

9. Fatty-acid-CoA thioesterase (hexadecenoate)
   H2O + Hexadecenoyl-CoA (n-C16:1CoA) => CoA + H+ + Hexadecenoate (n-C16:1)  (cytosol)

10. Fatty-acid-CoA ligase (octadecanoate transport via vectoral Co-A coupling)
   ATP [cytosol] + CoA [cytosol] + H+ [periplasm] + Octadecanoate (n-C18:0) [periplasm] => AMP [cytosol] + H+ [cytosol] + Diphosphate [cytosol] + Stearoyl-CoA (n-C18:0CoA) [cytosol]
   Genes: NL_bin_36_GM000085 or NL_bin_36_GM000355

11. Fatty-acid-CoA ligase (octadecenoate transport via vectoral Co-A coupling)
   ATP [cytosol] + CoA [cytosol] + H+ [periplasm] + Octadecenoate (n-C18:1) [periplasm] => AMP [cytosol] + H+ [cytosol] + Octadecenoyl-CoA (n-C18:1CoA) [cytosol] + Diphosphate [cytosol]
   Genes: NL_bin_36_GM000085 or NL_bin_36_GM000355

12. Fatty-acid-CoA ligase (hexanoate transport via vectoral Co-A coupling)
   ATP [cytosol] + CoA [cytosol] + H+ [periplasm] + Hexanoate (n-C6:0) [periplasm] => AMP [cytosol] + H+ [cytosol] + Hexanoyl-CoA (n-C6:0CoA) [cytosol] + Diphosphate [cytosol]
   Genes: NL_bin_36_GM000085 or NL_bin_36_GM000355

13. Fatty-acid-CoA thioesterase (hexanoate)
   H2O + Hexanoyl-CoA (n-C6:0CoA) => CoA + H+ + Hexanoate (n-C6:0)  (cytosol)

14. Glucosamine-1-phosphate N-acetyltransferase, EC 2.3.1.157, 2.3.1.4
   Acetyl-CoA + D-Glucosamine 1-phosphate => N-Acetyl-D-glucosamine 1-phosphate + CoA + H+  (cytosol)
   Genes: NL_bin_36_GM001172

15. UDP-N-acetylglucosamine diphosphorylase, EC 2.7.7.23
   N-Acetyl-D-glucosamine 1-phosphate + H+ + UTP => Diphosphate + UDP-N-acetyl-D-glucosamine  (cytosol)
   Genes: NL_bin_36_GM001172

16. UDP-N-acetylglucosamine 1-carboxyvinyltransferase, EC 2.5.1.7
   Phosphoenolpyruvate + UDP-N-acetyl-D-glucosamine => Phosphate + UDP-N-acetyl-3-O-(1-carboxyvinyl)-D-glucosamine  (cytosol)
   Genes: NL_bin_36_GM001073

17. UDP-N-acetylenolpyruvoylglucosamine reductase, EC 1.3.1.98
   H+ + NADPH + UDP-N-acetyl-3-O-(1-carboxyvinyl)-D-glucosamine => NADP+ + UDP-N-acetylmuramate  (cytosol)

18. UDP-N-acetylmuramoyl-L-alanine synthetase, EC 6.3.2.8
   L-Alanine + ATP + UDP-N-acetylmuramate => ADP + H+ + Phosphate + UDP-N-acetylmuramoyl-L-alanine  (cytosol)
   Genes: NL_bin_36_GM001173

19. UDP-N-acetylmuramoyl-L-alanyl-D-glutamate synthetase, EC 6.3.2.9
   ATP + D-Glutamate + UDP-N-acetylmuramoyl-L-alanine => ADP + H+ + Phosphate + UDP-N-acetylmuramoyl-L-alanyl-D-glutamate  (cytosol)
   Genes: NL_bin_36_GM000875

20. UDP-N-acetylmuramoyl-L-alanyl-D-glutamyl-meso-2,6-diaminopimelate synthetase, EC 6.3.2.13
   Meso-2,6-Diaminoheptanedioate + ATP + UDP-N-acetylmuramoyl-L-alanyl-D-glutamate => ADP + H+ + Phosphate + UDP-N-acetylmuramoyl-L-alanyl-D-gamma-glutamyl-meso-2,6-diaminopimelate  (cytosol)
   Genes: NL_bin_36_GM000930

21. Glutamine-fructose-6-phosphate transaminase, EC 2.6.1.16
   D-Fructose 6-phosphate + L-Glutamine => D-Glucosamine 6-phosphate + L-Glutamate  (cytosol)
   Genes: NL_bin_36_GM000189

22. Phosphoglucosamine mutase, EC 5.4.2.10
   D-Glucosamine 1-phosphate <=> D-Glucosamine 6-phosphate  (cytosol)
   Genes: NL_bin_36_GM000190

23. Glutamate racemase, EC 5.1.1.3
   D-Glutamate <=> L-Glutamate  (cytosol)
   Genes: NL_bin_36_GM000479 or NL_bin_36_GM000942

24. Undecaprenyl-diphosphatase
   H2O + Undecaprenyl diphosphate => H+ + Phosphate + Undecaprenyl phosphate  (cytosol)
   Genes: NL_bin_36_GM000007

25. Undecaprenyl-diphosphatase (periplasm)
   H2O + Undecaprenyl diphosphate => H+ + Phosphate + Undecaprenyl phosphate  (extracellular space)
   Genes: NL_bin_36_GM000007

Genes: NL_bin_36_GM000048, NL_bin_36_GM000085, NL_bin_36_GM000355, NL_bin_36_GM001172, NL_bin_36_GM000189, NL_bin_36_GM000479, NL_bin_36_GM000942, NL_bin_36_GM000874, NL_bin_36_GM000190, NL_bin_36_GM000930, NL_bin_36_GM001073, NL_bin_36_GM000877, NL_bin_36_GM000875, NL_bin_36_GM001173, NL_bin_36_GM000007, NL_bin_36_GM000873